Pathway: Bacterial chemotaxis - Vibrio cholerae O1 2010EL-1786
KEGG pathway vce02030
Organism: Vibrio cholerae O1 2010EL-1786 (Prokaryotes > Bacteria > other Gammaproteobacteria > Vibrio)
Projected from a reference pathway through KEGG orthologs, so not all of it need apply to this organism.
Only part of this genome's gene assignments is listed here.
Class: Cellular Processes > Cell motility

Chemotaxis is the process by which cells sense chemical gradients in their environment and then move towards more favorable conditions. In chemotaxis, events at the receptors control autophosphorylation of the CheA histidine kinase, and the phosphohistidine is the substrate for the response regulator CheY, which catalyzes the transfer of the phosphoryl group to a conserved aspartate. The resulting CheY-P can interact with the switch mechanism in the motor. This interaction causes a change in behavior, such as in direction or speed of rotation of flagella.

## Interactions and regulation (reference wiring, genes placed by orthology)
- Key: -> activation, -| inhibition, => induced expression, =| repressed expression, --- binding, -+- dissociation, ..> indirect effect, -/- lost interaction, ... state change.
- Vch1786_I0899 [cheR] -> Vch1786_I0903 [mcp] group (Vch1786_I0903 [mcp], Vch1786_I1351 [mcp], Vch1786_I2309 [mcp], Vch1786_II0718 [mcp], Vch1786_II0805 [mcp], Vch1786_II0969 [mcp]) (methylation, inhibition)
- Vch1786_I1555 [cheB]/Vch1786_II0773 [cheB] -> Vch1786_I0903 [mcp] group (demethylation, inhibition)
- the complex of fliN + fliM + fliG ..> the complex of pomA + motB
- Maltose -> malE
- D-Ribose -> rbsB
- D-Galactose -> mglB

## Genes
- Vch1786_I0899: chemotaxis protein methyltransferase CheR [K00575; EC 2.1.1.80]
- fliG (Vch1786_I1623): flagellar motor switch protein FliG [K02410]
- fliM (Vch1786_I1616): flagellar motor switch protein FliM [K02416]
- fliN (Vch1786_I1615): flagellar motor switch protein [K02417]
- pomA (Vch1786_I0398): chemotaxis protein MotA [K02556]
- motB (Vch1786_I0399): chemotaxis protein MotB [K02557]
- Vch1786_I0903: methyl-accepting chemotaxis protein [K03406]
- Vch1786_I1351: methyl-accepting chemotaxis protein [K03406]
- Vch1786_I2309: methyl-accepting chemotaxis protein [K03406]
- Vch1786_II0718: methyl-accepting chemotaxis protein [K03406]
- Vch1786_II0805: methyl-accepting chemotaxis protein [K03406]
- Vch1786_II0969: methyl-accepting chemotaxis protein [K03406]
- Vch1786_I2680: chemotaxis protein CheX [K03409]
- Vch1786_I1555: chemotaxis-specific methylesterase [K03412; EC 3.1.1.61, 3.5.1.44]
- Vch1786_II0773: protein-glutamate methylesterase CheB [K03412; EC 3.1.1.61, 3.5.1.44]
- cheZ (Vch1786_I1557): chemotaxis protein CheZ [K03414]
- malE (Vch1786_II0630): maltose ABC transporter periplasmic protein [K10108]
- rbsB (Vch1786_II0923): D-ribose transporter subunit RbsB [K10439]
- mglB (Vch1786_I0826): galactoside ABC transporter, periplasmic D-galactose/D-glucose-binding protein [K10540]
